One subsystem of model_1 (rafaefarrukh/BSc_Thesis), a genome-scale metabolic model of an organism or community that the file does not name: 4 reactions and 9 genes.
The model file names no subsystems; reactions are grouped by the subsystem or pathway that their identifiers have in BiGG, VMH, KEGG or MetaCyc, so a group may be only a fragment of its pathway.

1. Alcohol dehydrogenase  glycerol  NADP, EC 1.1.1.2, 1.1.1.21, 1.1.1.372, 1.1.1.72
   D-Glyceraldehyde + H+ + NADPH <-> Glycerol + NADP+  (cytosol)
   Genes: BHNFPM_00823 or BHNFPM_02375 or BHNFPM_02789

2. Glycerol dehydratase, EC 4.2.1.30
   Glycerol -> 3-Hydroxypropanal + H2O  (cytosol)

3. Dihydroxyacetone kinase, EC 2.7.1.29
   ATP + Dihydroxyacetone -> ADP + Dihydroxyacetone phosphate + H+  (cytosol)
   Genes: BHNFPM_00921 or BHNFPM_03660

4. D-Glyceraldehyde dehydrogenase, EC 1.2.1.3
   D-Glyceraldehyde + H2O + NAD+ -> (R)-Glycerate + 2 H+ + NADH  (cytosol)
   Genes: BHNFPM_00526 or BHNFPM_01082 or BHNFPM_01180 or BHNFPM_03431

Subsystem: Glycerolipid metabolism